AGORA2 Streptococcus infantarius subsp infantarius ATCC BAA 102: Butanoate metabolism
Organism: Streptococcus infantarius subsp infantarius ATCC BAA 102
5 reactions and 7 genes.

1. acetolactate decarboxylase, EC 4.1.1.5
   (S)-2-Acetolactate + H+ → (R)-Acetoin + CO2  (cytosol)
   Genes: 471872.6.peg.1302
   MetaNetX MNXR79588

2. acetoin dehydrogenase complex, EC 2.3.1.190
   (R)-Acetoin + CoA + NAD+ ⇌ Acetaldehyde + Acetyl-CoA + H+ + NADH  (cytosol)
   Genes: 471872.6.peg.994 and 471872.6.peg.995 and 471872.6.peg.996 and 471872.6.peg.997
   MetaNetX MNXR9077

3. R R butanediol dehydrogenase, EC 1.1.1.4
   R R 2 3 Butanediol + NAD+ ⇌ (R)-Acetoin + H+ + NADH  (cytosol)
   Genes: 471872.6.peg.204
   MetaNetX MNXR79587

4. succinate-semialdehyde dehydrogenase (NAD), reversible, EC 1.2.1.16, 1.2.1.24
   H2O + NAD+ + Succinic semialdehyde ⇌ 2 H+ + NADH + Succinate  (cytosol)
   Genes: 471872.6.peg.1335
   MetaNetX MNXR4909

5. succinate-semialdehyde dehydrogenase (NADP), reversible, EC 1.2.1.16
   H2O + NADP+ + Succinic semialdehyde ⇌ 2 H+ + NADPH + Succinate  (cytosol)
   Genes: 471872.6.peg.1335
   MetaNetX MNXR4910

Genes: 471872.6.peg.1302, 471872.6.peg.994, 471872.6.peg.995, 471872.6.peg.996, 471872.6.peg.997, 471872.6.peg.204, 471872.6.peg.1335